Lactobacillus johnsonii strain UMNLJ114 (Tjmoutinho/Lactobacillus): Terpenoid backbone biosynthesis
Organism: Lactobacillus johnsonii
9 reactions and 9 genes.
The model file names no subsystems; reactions are grouped by the subsystem or pathway that their identifiers have in BiGG, VMH, KEGG or MetaCyc, so a group may be only a fragment of its pathway.

1. ATP:(R)-mevalonate 5-phosphotransferase, EC 2.7.1.36
   ATP + Mevalonic acid ⇌ ADP + H+ + 5-phosphomevalonate  (cytosol)
   Genes: 33959_._337_._peg_._1405 or 33959_._337_._peg_._22

2. ATP:(R)-5-phosphomevalonate phosphotransferase, EC 2.7.4.2
   ATP + H+ + 5-phosphomevalonate ⇌ ADP + 5-diphosphomevalonate  (cytosol)
   Genes: 33959_._337_._peg_._1407

3. ATP:(R)-5-diphosphomevalonate carboxy-lyase (adding ATP; isopentenyl-diphosphate-forming), EC 4.1.1.33
   ATP + 5-diphosphomevalonate → ADP + Phosphate + CO2 + Isopentenyldiphosphate  (cytosol)
   Genes: 33959_._337_._peg_._1406

4. trans,trans-Farnesyl-diphosphate:isopentenyl-diphosphate farnesyltranstransferase, EC 2.5.1.29
   Isopentenyldiphosphate + Farnesyldiphosphate → PPi + H+ + Geranylgeranyl diphosphate  (cytosol)
   Genes: 33959_._337_._peg_._1803

5. Isopentenyl-diphosphate delta3-delta2-isomerase, EC 5.3.3.2
   Isopentenyldiphosphate ⇌ DMAPP  (cytosol)
   Genes: 33959_._337_._peg_._1408

6. Dimethylallyl-diphosphate:isopentenyl-diphosphate, EC 2.5.1.1
   Isopentenyldiphosphate + DMAPP → PPi + H+ + Geranyldiphosphate  (cytosol)
   Genes: 33959_._337_._peg_._637

7. Geranyl-diphosphate:isopentenyl-diphosphate geranyltrans-transferase, EC 2.5.1.10
   Isopentenyldiphosphate + Geranyldiphosphate → PPi + H+ + Farnesyldiphosphate  (cytosol)
   Genes: 33959_._337_._peg_._637 or 33959_._337_._peg_._637

8. Undecaprenyl diphosphate synthase, EC 2.5.1.31
   8 Isopentenyldiphosphate + Farnesyldiphosphate ⇌ 8 PPi + 8 H+ + Bactoprenyl diphosphate  (cytosol)
   Genes: 33959_._337_._peg_._279

9. (R)-Mevalonate:NAD+ oxidoreductase (CoA-acetylating), EC 1.1.1.88
   2 NAD + CoA + Mevalonic acid ⇌ 2 NADH + 2 H+ + HMG-CoA  (cytosol)
   Genes: 33959_._337_._peg_._1724

Genes: 33959_._337_._peg_._1803, 33959_._337_._peg_._1408, 33959_._337_._peg_._1406, 33959_._337_._peg_._1405, 33959_._337_._peg_._22, 33959_._337_._peg_._1724, 33959_._337_._peg_._637, 33959_._337_._peg_._1407, 33959_._337_._peg_._279